One subsystem of HT29 (SysBioChalmers/EnzymeConstrained_humanModels), a genome-scale metabolic model of Homo sapiens: 16 reactions and 13 genes.

1. HMR_1973, EC 1.1.1.62, 1.1.1.64
   4-androstene-3,17-dione + H+ + NADPH -> NADP+ + testosterone  (cytosol)
   Genes: HSD17B2 or HSD17B7 or HSD17B12 or AKR1C3 or HSD17B11 or HSD17B8
   Evidence: PMID 2197970, 8547185, 8075637, 9536209, 10049998

2. 3-Oxo-5Alpha-Steroid 4-Dehydrogenase (NADP+), EC 1.3.1.22
   H+ + NADPH + testosterone -> 5-alpha-dihydrotestosterone + NADP+  (cytosol)
   Genes: SRD5A3 or SRD5A1
   Evidence: PMID 2339109, 1944596, 9208814, 17986282, 9536209

3. HMR_2025, EC 3.1.6.2
   5-alpha-dihydrotestosterone + H+ + sulfate <-> 5alpha-dihydrotestosterone-sulfate + H2O  (cytosol)
   Genes: STS
   Evidence: PMID 11886493

4. HMR_1974, EC 1.1.1.62, 1.1.1.64
   4-androstene-3,17-dione + H+ + NADPH -> NADP+ + testosterone  (endoplasmic reticulum)
   Genes: HSD17B2 or HSD17B7 or HSD17B12 or AKR1C3 or HSD17B11 or HSD17B8
   Evidence: PMID 10049998

5. HMR_1977, EC 1.3.1.22
   H+ + NADPH + testosterone -> 5-alpha-dihydrotestosterone + NADP+  (endoplasmic reticulum)
   Genes: SRD5A3 or SRD5A1
   Evidence: PMID 2339109, 1944596, 9208814, 17986282, 9536209

6. Delta4-3-Oxosteroid 5Beta-Reductase, EC 1.3.1.3, 1.3.99.6
   4-androstene-3,17-dione + H+ + NADPH <-> 5alpha-androstane-3,17-dione + NADP+  (cytosol)
   Genes: AKR1D1

7. 3 (Or 17)Alpha-Hydroxysteroid Dehydrogenase, EC 1.1.1.209, 1.1.1.213, 1.1.1.50
   5alpha-androstane-3,17-dione + H+ + NADH -> androsterone + NAD+  (cytosol)
   Genes: AKR1C2 or AKR1C1 or AKR1C3

8. HMR_2020, EC 3.1.6.2
   androsterone sulfate + H2O <-> androsterone + H+ + sulfate  (cytosol)
   Genes: STS
   Evidence: PMID 2969800

9. 3 (Or 17)Alpha-Hydroxysteroid Dehydrogenase, EC 1.1.1.209, 1.1.1.213, 1.1.1.50
   5alpha-androstane-3,17-dione + H+ + NADPH -> androsterone + NADP+  (cytosol)
   Genes: AKR1C2 or AKR1C1 or AKR1C3

10. HMR_2015, EC 1.3.1.22
   4-androstene-3,17-dione + H+ + NADPH <-> 5alpha-androstane-3,17-dione + NADP+  (endoplasmic reticulum)
   Genes: SRD5A3 or SRD5A1

11. HMR_2017, EC 1.1.1.209, 1.1.1.213, 1.1.1.50
   5alpha-androstane-3,17-dione + H+ + NADH -> androsterone + NAD+  (endoplasmic reticulum)
   Genes: AKR1C2 or AKR1C1 or AKR1C3

12. HMR_2019, EC 1.1.1.209, 1.1.1.213, 1.1.1.50
   5alpha-androstane-3,17-dione + H+ + NADPH -> androsterone + NADP+  (endoplasmic reticulum)
   Genes: AKR1C2 or AKR1C1 or AKR1C3

13. HMR_1952, EC 2.8.2.2
   PAPS + pregnenolone -> H+ + PAP + pregnenolone sulfate  (cytosol)
   Genes: SULT2B1

14. HMR_1953, EC 3.1.6.2
   H2O + pregnenolone sulfate -> H+ + pregnenolone + sulfate  (cytosol)
   Genes: STS
   Evidence: PMID 10049998, 1606923

15. Alcohol Sulfotransferase, EC 2.8.2.2
   17alpha-hydroxypregnenolone + PAPS -> 17alpha-hydroxypregnenolone sulfate + H+ + PAP  (cytosol)
   Genes: SULT2B1
   Evidence: PMID 1606923, 10049998

16. HMR_1963, EC 3.1.6.2
   17alpha-hydroxypregnenolone sulfate + H2O -> 17alpha-hydroxypregnenolone + H+ + sulfate  (cytosol)
   Genes: STS
   Evidence: PMID 1606923, 10049998

Subsystem: Androgen metabolism